One subsystem of Lreu_draft_2 (Lactobacillus_reuteri_MM41A_GEM), a genome-scale metabolic model of Limosilactobacillus reuteri: 4 reactions and 7 genes.
The model file names no subsystems; reactions are grouped by the subsystem or pathway that their identifiers have in BiGG, VMH, KEGG or MetaCyc, so a group may be only a fragment of its pathway.

1. Deoxyadenosine kinase, EC 2.7.1.145, 2.7.1.74, 2.7.1.76
   ATP + Deoxyadenosine => ADP + DAMP + H+  (cytosol)
   Genes: (LLMG_RS06755_missing or MBLCLPDI_01655) or (MBLCLPDI_01655 or MBLCLPDI_01425)

2. Deoxyguanosine kinase, EC 2.7.1.113, 2.7.1.145, 2.7.1.74
   ATP + Deoxyguanosine => ADP + DGMP + H+  (cytosol)
   Genes: (MBLCLPDI_01655 or LLMG_RS06755_missing) or (MBLCLPDI_01655 or MBLCLPDI_01425)

3. purine nucleosidase (guanosine), EC 3.2.2.1, 3.2.2.8
   Guanosine + H2O => Guanine + D-Ribose  (cytosol)
   Genes: MBLCLPDI_01814 or lp_2825_missing or MBLCLPDI_00108

4. nucleoside-diphophate kinase (ATP:IDP), EC 2.7.4.6
   ATP + IDP <=> ADP + ITP  (cytosol)
   Genes: MBLCLPDI_00219

Subsystem: Purine metabolism